Pathway: Biosynthesis of nucleotide sugars - Fusarium venenatum
KEGG pathway fvn01250
Organism: Fusarium venenatum (Eukaryotes > Fungi > Ascomycetes > Sordariomycetes)
The steps and any description are KEGG's general ones. This genome's genes are matched to them by orthology.
Class: Pathway map

UDP-GlcNAc biosynthesis, eukaryotes, Fru-6P => UDP-GlcNAc (module M00892, complete in this genome)
(1) D-Fructose 6-phosphate => D-Glucosamine 6-phosphate. L-Glutamine + D-Fructose 6-phosphate <=> L-Glutamate + D-Glucosamine 6-phosphate (R00768, EC 2.6.1.16). Catalysed by glutamine---fructose-6-phosphate transaminase (isomerizing): FVRRES_01477.
(2) D-Glucosamine 6-phosphate => N-Acetyl-D-glucosamine 6-phosphate. Acetyl-CoA + D-Glucosamine 6-phosphate <=> CoA + N-Acetyl-D-glucosamine 6-phosphate (R02058, EC 2.3.1.4). Catalysed by glucosamine-phosphate N-acetyltransferase: FVRRES_05634.
(3) N-Acetyl-D-glucosamine 6-phosphate <=> N-Acetyl-alpha-D-glucosamine 1-phosphate (R08193, EC 5.4.2.3). Catalysed by phosphoacetylglucosamine mutase: FVRRES_01405.
(4) N-Acetyl-alpha-D-glucosamine 1-phosphate => UDP-N-acetyl-alpha-D-glucosamine. UTP + N-Acetyl-alpha-D-glucosamine 1-phosphate <=> Diphosphate + UDP-N-acetyl-alpha-D-glucosamine (R00416, EC 2.7.7.23). Catalysed by UDP-N-acetylglucosamine/UDP-N-acetylgalactosamine diphosphorylase: FVRRES_01094.

UDP-Glc biosynthesis, Glc => UDP-Glc (module M00549, complete in this genome)
(1) alpha-D-Glucose => alpha-D-Glucose 6-phosphate. ATP + alpha-D-Glucose <=> ADP + alpha-D-Glucose 6-phosphate (R01786, EC 2.7.1.1). Catalysed by hexokinase: FVRRES_00672, FVRRES_04998, FVRRES_05421, FVRRES_05920, FVRRES_12655.
(2) alpha-D-Glucose 6-phosphate => D-Glucose 1-phosphate. D-Glucose 1-phosphate <=> alpha-D-Glucose 6-phosphate (R00959, EC 5.4.2.2). Catalysed by phosphoglucomutase: FVRRES_00548.
(3) D-Glucose 1-phosphate => UDP-glucose. UTP + D-Glucose 1-phosphate <=> Diphosphate + UDP-glucose (R00289, EC 2.7.7.9). Catalysed by UTP--glucose-1-phosphate uridylyltransferase: FVRRES_00694.

GDP-Man biosynthesis, Man => GDP-Man (module M01015, complete in this genome)
(1) D-Mannose => D-Mannose 6-phosphate. ATP + D-Mannose <=> ADP + D-Mannose 6-phosphate (R01326, EC 2.7.1.1). Catalysed by hexokinase: FVRRES_00672, FVRRES_04998, FVRRES_05421, FVRRES_05920, FVRRES_12655.
(2) D-Mannose 6-phosphate <=> D-Mannose 1-phosphate (R01818, EC 5.4.2.8). Catalysed by phosphomannomutase: FVRRES_06781, FVRRES_11891.
(3) D-Mannose 1-phosphate => GDP-mannose. GTP + D-Mannose 1-phosphate <=> Diphosphate + GDP-mannose (R00885, EC 2.7.7.13). Catalysed by mannose-1-phosphate guanylyltransferase: FVRRES_05420, FVRRES_08902.

UDP-Gal biosynthesis, Gal => UDP-Gal (module M00554, complete in this genome)
(1) alpha-D-Galactose => alpha-D-Galactose 1-phosphate. ATP + alpha-D-Galactose <=> ADP + alpha-D-Galactose 1-phosphate (R01092, EC 2.7.1.6). Catalysed by galactokinase: FVRRES_07137.
(2) alpha-D-Galactose 1-phosphate => UDP-alpha-D-galactose. UDP-glucose + alpha-D-Galactose 1-phosphate <=> D-Glucose 1-phosphate + UDP-alpha-D-galactose (R00955, EC 2.7.7.12). Catalysed by UDPglucose--hexose-1-phosphate uridylyltransferase: FVRRES_08526.

UDP-GlcA/GalA biosynthesis, UDP-Glc => UDP-GlcA => UDP-GalA (module M00999, complete in this genome)
(1) UDP-glucose => UDP-glucuronate. UDP-glucose + H2O + 2 NAD+ <=> UDP-glucuronate + 2 NADH + 2 H+ (R00286, EC 1.1.1.22). Catalysed by UDPglucose 6-dehydrogenase: FVRRES_07309.
(2) UDP-glucuronate <=> UDP-D-galacturonate (R01385, EC 5.1.3.6). Catalysed by UDP-glucuronate 4-epimerase: FVRRES_05960.

UDP-Galf biosynthesis, UDP-Glc => UDP-Galf (module M01004, complete in this genome)
(1) UDP-glucose <=> UDP-alpha-D-galactose (R00291, EC 5.1.3.2). Catalysed by UDP-glucose 4-epimerase: FVRRES_08502.
(2) UDP-alpha-D-galactose <=> UDP-alpha-D-galactofuranose (R00505, EC 5.4.99.9). Catalysed by UDP-galactopyranose mutase: FVRRES_09579.

GDP-D-Rha4N biosynthesis, Fru-6P => GDP-D-Rha4N (module M01006, partly present)
(1) D-Fructose 6-phosphate <=> D-Mannose 6-phosphate. D-Mannose 6-phosphate <=> D-Fructose 6-phosphate (R00772, EC 5.3.1.8). Catalysed by mannose-6-phosphate isomerase: FVRRES_07592, FVRRES_08921.
(2) D-Mannose 6-phosphate => D-Mannose 1-phosphate. Reaction R01818 (FVRRES_06781, FVRRES_11891), as in step 2 of module M01015.
(3) D-Mannose 1-phosphate => GDP-mannose. Reaction R00885 (FVRRES_05420, FVRRES_08902), as in step 3 of module M01015.
(4) GDP-mannose => GDP-4-dehydro-6-deoxy-D-mannose. GDP-mannose <=> GDP-4-dehydro-6-deoxy-D-mannose + H2O (R00888, EC 4.2.1.47). Catalysed by GDPmannose 4,6-dehydratase: FVRRES_13782.
(5) GDP-4-dehydro-6-deoxy-D-mannose => GDP-4-amino-4,6-dideoxy-alpha-D-mannose. Reaction R10460. No gene is listed for this step.

Further reactions
N-Acetyl-alpha-D-galactosamine 1-phosphate => UDP-N-acetyl-D-galactosamine. UTP + N-Acetyl-alpha-D-galactosamine 1-phosphate <=> Diphosphate + UDP-N-acetyl-D-galactosamine (R10183, EC 2.7.7.83). Catalysed by UDP-N-acetylglucosamine/UDP-N-acetylgalactosamine diphosphorylase: FVRRES_01094.
UDP-glucuronate => UDP-D-xylose. UDP-glucuronate <=> UDP-D-xylose + CO2 (R01384, EC 4.1.1.35). Catalysed by UDP-glucuronate decarboxylase: FVRRES_02754.
myo-Inositol => D-Glucuronate. myo-Inositol + Oxygen <=> D-Glucuronate + H2O (R01184, EC 1.13.99.1). Catalysed by inositol oxygenase: FVRRES_03208.
alpha-D-Glucose 6-phosphate <=> D-Fructose 6-phosphate (R13199, EC 5.3.1.9). Catalysed by glucose-6-phosphate isomerase: FVRRES_09411.
D-Fructose => D-Fructose 6-phosphate. ATP + D-Fructose <=> ADP + D-Fructose 6-phosphate (R00760, EC 2.7.1.1). Catalysed by hexokinase: FVRRES_00672, FVRRES_04998, FVRRES_05421, FVRRES_05920, FVRRES_12655.
D-Glucosamine => D-Glucosamine 6-phosphate. ATP + D-Glucosamine <=> ADP + D-Glucosamine 6-phosphate (R01961, EC 2.7.1.1). Catalysed by hexokinase: FVRRES_00672, FVRRES_04998, FVRRES_05421, FVRRES_05920, FVRRES_12655.

Modules complete in this genome
UDP-Glc biosynthesis, Glc => UDP-Glc (M00549)
UDP-Gal biosynthesis, Gal => UDP-Gal (M00554)
UDP-GlcNAc biosynthesis, eukaryotes, Fru-6P => UDP-GlcNAc (M00892)
UDP-GlcA/GalA biosynthesis, UDP-Glc => UDP-GlcA => UDP-GalA (M00999)
UDP-Galf biosynthesis, UDP-Glc => UDP-Galf (M01004)
GDP-Man biosynthesis, Man => GDP-Man (M01015)
GDP-Man biosynthesis, Fru-6P => GDP-Man (M01000)
